modelS_glutamate_glutamine_change_6_ASNS1_chnage_dir_180917 (sulheim/iKS1317): Cysteine Metabolism
Organism: Streptomyces coelicolor A3(2)
7 reactions and 17 genes.
The model file names no subsystems; reactions are grouped by the subsystem or pathway that their identifiers have in BiGG, VMH, KEGG or MetaCyc, so a group may be only a fragment of its pathway.

1. alanyl aminopeptidase (cys-gly), EC 3.4.11.1, 3.4.11.2, 3.4.11.23
   H2O + Cys-Gly → Glycine + L-Cysteine  (cytoplasm)
   Genes: SCO2018 or SCO2635 or SCO2643

2. Cysteine Desulfhydrase, EC 4.4.1.1, 4.4.1.28, 4.4.1.8
   H2O + L-Cysteine → Ammonium + Pyruvate + Hydrogen sulfide  (cytoplasm)
   Genes: SCO0435 or SCO0731 or SCO3920

3. cysteine synthase, EC 2.5.1.47, 2.5.1.65
   Hydrogen sulfide + O-Acetyl-L-serine → H+ + Acetate + L-Cysteine  (cytoplasm)
   Genes: SCO0992 or SCO1028 or SCO2910

4. Sulfate adenyltransferase, EC 2.7.7.4
   H2O + ATP + GTP + Sulfate → Diphosphate + Phosphate + GDP + Adenosine 5'-phosphosulfate  (cytoplasm)
   Genes: SCO6097 and SCO6098

5. adenylyl-sulfate kinase, EC 2.7.1.25
   ATP + Adenosine 5'-phosphosulfate → H+ + ADP + 3'-Phosphoadenylyl sulfate  (cytoplasm)
   Genes: SCO6099

6. phosphoadenylyl-sulfate reductase (thioredoxin), EC 1.8.4.8
   3'-Phosphoadenylyl sulfate + Reduced thioredoxin → 2 H+ + Sulfite + Adenosine 3',5'-bisphosphate + Oxidized thioredoxin  (cytoplasm)
   Genes: SCO6100 and (SCO0885 or SCO3889 or SCO5419 or SCO5438)

7. 3',5'-bisphosphate nucleotidase, EC 3.1.3.7, 3.1.3.97
   H2O + Adenosine 3',5'-bisphosphate → AMP + Phosphate  (cytoplasm)